One subsystem of 818.23 (emmamglass/PATHGENN), a genome-scale metabolic model of Bacteroides thetaiotaomicron: 6 reactions and 9 genes.
The model file names no subsystems; reactions are grouped by the subsystem or pathway that their identifiers have in BiGG, VMH, KEGG or MetaCyc, so a group may be only a fragment of its pathway.
The model names genes by KEGG entries, such as bth:BT_3212. These are probably homologs, not this organism's own genes.

1. Undecaprenyl-diphosphate phosphohydrolase, EC 3.6.1.27
   Bactoprenyl diphosphate + H2O → Undecaprenylphosphate + Phosphate + 2 H+  (cytosol)
   Genes: bth:BT_3212 or btho:Btheta7330_01157

2. Udpmurac(Oyl-L-Ala-D-Gamma-Glu-L-Lys-D-Ala-D-Ala):Undecaprenyl-Phosphate Phospho-N-Acetylmuramoyl-Pentapeptide-Transferase, EC 2.7.8.13
   UDPMurAc(oyl-L-Ala-D-gamma-Glu-L-Lys-D-Ala-D-Ala) + Undecaprenylphosphate ⇌ MurAc(oyl-L-Ala-D-gamma-Glu-L-Lys-D-Ala-D-Ala)-diphospho- undecaprenol + UMP  (cytosol)
   Genes: bth:BT_3451

3. Udp-N-Acetylmuramoyl-L-Alanyl-Gamma-D-Glutamyl-Meso-2,6-Diaminopimeloyl-D-Alanyl-D-Alanine:Undecaprenyl-Phosphate Phospho-N-Acetylmuramoyl-Pentapeptide-Transferase, EC 2.7.8.13
   Undecaprenylphosphate + UDP-N-acetylmuramoyl-L-alanyl-D-glutamyl-6-carboxy-L-lysyl-D-alanyl- D-alanine ⇌ UMP + Undecaprenyl-diphospho-N-acetylmuramoyl-L-alanyl-D-glutamyl-meso-2-6-diaminopimeloyl-D-alanyl-D-alanine  (cytosol)
   Genes: bth:BT_3451

4. Udp-N-Acetyl-D-Glucosamine:Undecaprenyl-Diphospho-N-Acetylmuramoyl-L-Alanyl-Gamma-D-Glutamyl-Meso-2,6-Diaminopimeloyl-D-Alanyl-D-Alanine 4-Beta-N-Acetylglucosaminlytransferase, EC 2.4.1.227
   Undecaprenyl-diphospho-N-acetylmuramoyl-L-alanyl-D-glutamyl-meso-2-6-diaminopimeloyl-D-alanyl-D-alanine + UDP-N-acetylglucosamine ⇌ Undecaprenyl-diphospho-N-acetylmuramoyl--N-acetylglucosamine-L-ala-D-glu-meso-2-6-diaminopimeloyl-D-ala-D-ala + UDP  (cytosol)
   Genes: lxy:O159_16300 or btho:Btheta7330_04847

5. Udp-N-Acetyl-D-Glucosamine:N-Acetyl-Alpha-D-Muramyl(Oyl-L-Ala-Gamma-D-Glu-L-Lys-D-Ala-D-Ala)-Diphosphoundecaprenol 4-Beta-N-Acetylglucosaminlytransferase, EC 2.4.1.227
   MurAc(oyl-L-Ala-D-gamma-Glu-L-Lys-D-Ala-D-Ala)-diphospho- undecaprenol + UDP-N-acetylglucosamine ⇌ Undecaprenyl-diphospho-N-acetylmuramoyl-(N-acetylglucosamine)-L-alanyl-gamma-D-glutamyl-L-lysyl-D-alanyl-D-alanine + UDP  (cytosol)
   Genes: lxy:O159_16300 or btho:Btheta7330_04847

6. Udp-N-Acetylmuramoyl-L-Alanyl-D-Glutamyl-L-Lysine:Alanyl-D-Alanine Ligase (Adp-Forming), EC 6.3.2.10
   UDP-N-acetylmuramoyl-L-alanyl-D-glutamyl-L-lysine + ATP + Ala-Ala ⇌ UDP-N-acetylmuramoyl-L-alanyl-D-glutamyl-L-lysyl-D-alanyl-D-alanine + ADP + Phosphate + H+  (cytosol)
   Genes: btho:Btheta7330_04643 or hmo:HM1_1592 or mmc:Mmcs_4665 or net:Neut_0908

Subsystem: Peptidoglycan biosynthesis